# RNA polymerase - Gordonia sp. PS3
KEGG pathway gop03020
Organism: Gordonia sp. PS3 (Prokaryotes > Bacteria > Actinomycetota > Gordonia)
Genes are placed on KEGG's reference pathway by orthology. The organism may not use every step.
Only part of this genome's gene assignments is listed here.
Class: Genetic Information Processing > Transcription

## Genes
ACE11G_04040: DNA-directed RNA polymerase subunit alpha [K03040; EC 2.7.7.6]
ACE11G_14820: DNA-directed RNA polymerase subunit beta [K03043; EC 2.7.7.6]
ACE11G_14815: DNA-directed RNA polymerase subunit beta' [K03046; EC 2.7.7.6]
rpoZ (ACE11G_09290): (GenBank) DNA-directed RNA polymerase subunit omega [K03060; EC 2.7.7.6]
